# Cardiolipin Biosynthesis CL(12:0/a-15:0/21:0/23:0) (SMP0266579)

Organism: Mus musculus
Category: Metabolite Pathway / Metabolic

## Description
Cardiolipin (CL) is an important component of the inner mitochondrial membrane where it constitutes about 20% of the total lipid composition. It is essential for the optimal function of numerous enzymes that are involved in mitochondrial energy metabolism (Wikipedia). Cardiolipin biosynthesis occurs mainly in the mitochondria, but there also exists an alternative synthesis route for CDP-diacylglycerol that takes place in the endoplasmic reticulum. This second route may supplement this pathway. All membrane-localized enzymes are coloured dark green in the image. First, dihydroxyacetone phosphate (or glycerone phosphate) from glycolysis is used by the cytosolic enzyme glycerol-3-phosphate dehydrogenase [NAD(+)] to synthesize sn-glycerol 3-phosphate. Second, the mitochondrial outer membrane enzyme glycerol-3-phosphate acyltransferase esterifies an acyl-group to the sn-1 position of sn-glycerol 3-phosphate to form 1-acyl-sn-glycerol 3-phosphate (lysophosphatidic acid or LPA). Third, the enzyme 1-acyl-sn-glycerol-3-phosphate acyltransferase converts LPA into phosphatidic acid (PA or 1,2-diacyl-sn-glycerol 3-phosphate) by esterifying an acyl-group to the sn-2 position of the glycerol backbone. PA is then transferred to the inner mitochondrial membrane to continue cardiolipin synthesis. Fourth, magnesium-dependent phosphatidate cytidylyltransferase catalyzes the conversion of PA into CDP-diacylglycerol. Fifth, CDP-diacylglycerol--glycerol-3-phosphate 3-phosphatidyltransferase synthesizes phosphatidylglycerophosphate (PGP). Sixth, phosphatidylglycerophosphatase and protein-tyrosine phosphatase dephosphorylates PGP to form phosphatidylglycerol (PG). Last, cardiolipin synthase catalyzes the synthesis of cardiolipin by transferring a phosphatidyl group from a second CDP-diacylglycerol to PG. It requires a divalent metal cation cofactor.

## References
PMID 3027100, PMID 3755721, PMID 3015943, PMID 1721057, PMID 16682971, PMID 16141072